One subsystem of AGORA 1.03 Achromobacter xylosoxidans A8, a genome-scale metabolic model of Achromobacter xylosoxidans A8: 47 reactions and 29 genes.

1. D-alanine-polyphosphoribitol ligase
   45 D-alanine + 45 ATP + Prenol-45n teichoic acid -> 45 AMP + 45 H2O + 45 Diphosphate + Prenol-45n teichoic acid-alanine substituted  (cytosol)
   Genes: (g.3268.peg.5044 or g.3268.peg.4353) and (g.3268.peg.5663) and (g.3268.peg.5269)

2. R07384
   CMP + 2 H+ + Plasmenylethanolamine <-> 1-Alkenyl-2-acylglycerol + CDP-ethanolamine(1-)  (cytosol)
   Genes: g.3268.peg.6300

3. Plasmenylethanolamine ethanolamine phosphohydrolase
   H2O + Plasmenylethanolamine <-> 1-Alkenyl-2-acylglycerol + O-phosphonatoethanaminium(1-)  (cytosol)
   Genes: g.3268.peg.550 or g.3268.peg.13

4. Ethanolamine ammonia-lyase, EC 4.3.1.7
   Ethanolamine -> acetaldehyde + Ammonium  (cytosol)
   Genes: g.3268.peg.1302

5. Ethanolamine phosphorylase
   Ethanolamine + phosphate -> (2-Aminoethyl)phosphonate + Hydrogen peroxide  (cytosol)
   Genes: g.3268.peg.4119

6. glucosamine-1-phosphate N-acetyltransferase, EC 2.3.1.157, 2.3.1.4
   Acetyl-CoA + D-Glucosamine 1-phosphate -> N-Acetyl-D-glucosamine 1-phosphate + CoA + H+  (cytosol)
   Genes: 762376.5.peg.227

7. glutamine synthetase (uaaAgld), EC 6.3.1.2
   ATP + Ammonium + Undecaprenyl-diphospho-N-acetylmuramoyl-(N-acetylglucosamine)-L-alanyl-D-glutamyl-L-lysyl-D-alanyl-D-alanine -> ADP + H+ + phosphate + Undecaprenyl-diphospho-N-acetylmuramoyl-(N-acetylglucosamine)-L-alanyl-D-glutaminyl-L-lysyl-D-alanyl-D-alanine  (cytosol)
   Genes: g.3268.peg.2480

8. 3-hydroxybutyryl-CoA dehydrogenase
   3-hydroxyadipyl-CoA + NAD+ -> 2 H+ + NADH + 3-Oxoadipyl-CoA  (cytosol)

9. Hexadecanoyl(palmitoyl)-glycerol-3-phosphate O-acyltransferase
   Glycerol 3-phosphate + fa6coa,Iso-C16:0 CoA Isohexadecanoyl-CoA <-> 1-hexadecanoyl-sn-glycerol 3-phosphate + CoA  (cytosol)
   Genes: (g.3268.peg.2244) and (g.3268.peg.245)

10. phosphoglucosamine mutase, EC 5.4.2.10
   D-Glucosamine 1-phosphate <-> D-Glucosamine 6-phosphate  (cytosol)
   Genes: 762376.5.peg.4489 or 762376.5.peg.4980 or 762376.5.peg.5614

11. Stearoyl-glycerol-3-phosphate O-acyltransferase
   Glycerol 3-phosphate + Stearoyl-CoA (n-C18:0CoA) -> 1-octadecanoyl-sn-glycerol 3-phosphate + CoA  (cytosol)
   Genes: (g.3268.peg.2244) and (g.3268.peg.245)

12. Tetradecanoyl-CoA(myristoyl)-glycerol-3-phosphate O-acyltransferase
   Glycerol 3-phosphate + Tetradecanoyl-CoA (n-C14:0CoA) <-> 1-tetradecanoyl-sn-glycerol 3-phosphate + CoA  (cytosol)
   Genes: (g.3268.peg.245) and (g.3268.peg.2244)

13. DTDP-4-Dehydrorhamnose 3, 5-Epimerase, EC 5.1.3.13
   dTDP-4-dehydro-6-deoxy-alpha-D-glucose(2-) -> dTDP-4-dehydro-6-deoxy-L-mannose(2-)  (cytosol)
   Genes: g.3268.peg.5593

14. Myristoyl-lipoteichoic acid synthesis n=24 unlinked D-alanine substituted
   24 D-alanine + 24 ATP + Myristoyllipoteichoic acid (n=24), linked, unsubstituted -> 24 AMP + 24 H2O + Myristoyllipoteichoic acid (n=24), linked, D-alanine substituted + 24 Diphosphate  (cytosol)
   Genes: g.3268.peg.5044 or g.3268.peg.4353

15. Palmitoyl-lipoteichoic acid synthesis n=24 unlinked D-alanine substituted
   24 D-alanine + 24 ATP + Palmitoyllipoteichoic acid (n=24), linked, unsubstituted -> 24 AMP + 24 H2O + Palmitoyllipoteichoic acid (n=24), linked, D-alanine substituted + 24 Diphosphate  (cytosol)
   Genes: g.3268.peg.5044 or g.3268.peg.4353

16. Stearoyl-lipoteichoic acid synthesis n=24 unlinked D-alanine substituted
   24 D-alanine + 24 ATP + Stearoyllipoteichoic acid (n=24), linked, unsubstituted -> 24 AMP + 24 H2O + 24 Diphosphate + Stearoyllipoteichoic acid (n=24), linked, D-alanine substituted  (cytosol)
   Genes: g.3268.peg.4353 or g.3268.peg.5044

17. Anteisopentadecanoyl-lipoteichoic acid synthesis n=24 unlinked D-alanine substituted
   Anteisopentadecanoyllipoteichoic acid (n=24), linked, unsubstituted + 24 D-alanine + 24 ATP -> Anteisopentadecanoyllipoteichoic acid (n=24), linked, D-alanine substituted + 24 AMP + 24 H2O + 24 Diphosphate  (cytosol)
   Genes: g.3268.peg.5044 or g.3268.peg.4353

18. Anteisoheptadecanoyl-lipoteichoic acid synthesis n=24 unlinked D-alanine substituted
   Anteisoheptadecanoyllipoteichoic acid (n=24), linked, unsubstituted + 24 D-alanine + 24 ATP -> Anteisoheptadecanoyllipoteichoic acid (n=24), linked, D-alanine substituted + 24 AMP + 24 H2O + 24 Diphosphate  (cytosol)
   Genes: g.3268.peg.5044 or g.3268.peg.4353

19. Isotetradecanoyl-lipoteichoic acid synthesis n=24 unlinked D-alanine substituted
   24 D-alanine + 24 ATP + Isotetradecanoyllipoteichoic acid (n=24), linked, unsubstituted -> 24 AMP + 24 H2O + Isotetradecanoyllipoteichoic acid (n=24), linked, D-alanine substituted + 24 Diphosphate  (cytosol)
   Genes: g.3268.peg.4353 or g.3268.peg.5044

20. Isopentadecanoyl-lipoteichoic acid synthesis n=24 unlinked D-alanine substituted
   24 D-alanine + 24 ATP + Isopentadecanoyllipoteichoic acid (n=24), linked, unsubstituted -> 24 AMP + 24 H2O + Isopentadecanoyllipoteichoic acid (n=24), linked, D-alanine substituted + 24 Diphosphate  (cytosol)
   Genes: g.3268.peg.5044 or g.3268.peg.4353

21. Isohexadecanoyl-lipoteichoic acid synthesis n=24 unlinked D-alanine substituted
   24 D-alanine + 24 ATP + Isohexadecanoyllipoteichoic acid (n=24), linked, unsubstituted -> 24 AMP + 24 H2O + Isohexadecanoyllipoteichoic acid (n=24), linked, D-alanine substituted + 24 Diphosphate  (cytosol)
   Genes: g.3268.peg.5044 or g.3268.peg.4353

22. Isoheptadecanoyl-lipoteichoic acid synthesis n=24 unlinked D-alanine substituted
   24 D-alanine + 24 ATP + Isoheptadecanoyllipoteichoic acid (n=24), linked, unsubstituted -> 24 AMP + 24 H2O + Isoheptadecanoyllipoteichoic acid (n=24), linked, D-alanine substituted + 24 Diphosphate  (cytosol)
   Genes: g.3268.peg.4353 or g.3268.peg.5044

23. myristoyl-lipoteichoic acid synthesis (n=24), linked, N-acetylglucosamine substituted
   Myristoyllipoteichoic acid (n=24), linked, unsubstituted + 24 UDP-N-acetyl-alpha-D-glucosamine(2-) <-> 24 H+ + Myristoyllipoteichoic acid (n=24), linked, N-acetyl-D-glucosamine + 24 UDP  (cytosol)
   Genes: g.3268.peg.5846 or g.3268.peg.5422

24. palmitoyl-lipoteichoic acid synthesis (n=24), linked, N-acetylglucosamine substituted
   Palmitoyllipoteichoic acid (n=24), linked, unsubstituted + 24 UDP-N-acetyl-alpha-D-glucosamine(2-) <-> 24 H+ + Palmitoyllipoteichoic acid (n=24), linked, N-acetyl-D-glucosamine + 24 UDP  (cytosol)
   Genes: g.3268.peg.5422 or g.3268.peg.5846

25. stearoyl-lipoteichoic acid synthesis (n=24), linked, N-acetylglucosamine substituted
   Stearoyllipoteichoic acid (n=24), linked, unsubstituted + 24 UDP-N-acetyl-alpha-D-glucosamine(2-) <-> 24 H+ + Stearoyllipoteichoic acid (n=24), linked, N-acetyl-D-glucosamine + 24 UDP  (cytosol)
   Genes: g.3268.peg.5846 or g.3268.peg.5422

26. anteisopentadecanoyl-lipoteichoic acid synthesis (n=24), linked, N-acetylglucosamine substituted
   Anteisopentadecanoyllipoteichoic acid (n=24), linked, unsubstituted + 24 UDP-N-acetyl-alpha-D-glucosamine(2-) <-> Anteisopentadecanoyllipoteichoic acid (n=24), linked, N-acetyl-D-glucosamine + 24 H+ + 24 UDP  (cytosol)
   Genes: g.3268.peg.5846 or g.3268.peg.5422

27. anteisoheptadecanoyl-lipoteichoic acid synthesis (n=24), linked, N-acetylglucosamine substituted
   Anteisoheptadecanoyllipoteichoic acid (n=24), linked, unsubstituted + 24 UDP-N-acetyl-alpha-D-glucosamine(2-) <-> Anteisoheptadecanoyllipoteichoic acid (n=24), linked, N-acetyl-D-glucosamine + 24 H+ + 24 UDP  (cytosol)
   Genes: g.3268.peg.5846 or g.3268.peg.5422

28. isotetradecanoyl-lipoteichoic acid synthesis (n=24), linked, N-acetylglucosamine substituted
   Isotetradecanoyllipoteichoic acid (n=24), linked, unsubstituted + 24 UDP-N-acetyl-alpha-D-glucosamine(2-) <-> 24 H+ + Isotetradecanoyllipoteichoic acid (n=24), linked, N-acetyl-D-glucosamine + 24 UDP  (cytosol)
   Genes: g.3268.peg.5422 or g.3268.peg.5846

29. isopentadecanoyl-lipoteichoic acid synthesis (n=24), linked, N-acetylglucosamine substituted
   Isopentadecanoyllipoteichoic acid (n=24), linked, unsubstituted + 24 UDP-N-acetyl-alpha-D-glucosamine(2-) <-> 24 H+ + Isopentadecanoyllipoteichoic acid (n=24), linked, N-acetyl-D-glucosamine + 24 UDP  (cytosol)
   Genes: g.3268.peg.5422 or g.3268.peg.5846

30. isohexadecanoyl-lipoteichoic acid synthesis (n=24), linked, N-acetylglucosamine substituted
   Isohexadecanoyllipoteichoic acid (n=24), linked, unsubstituted + 24 UDP-N-acetyl-alpha-D-glucosamine(2-) <-> 24 H+ + Isohexadecanoyllipoteichoic acid (n=24), linked, N-acetyl-D-glucosamine + 24 UDP  (cytosol)
   Genes: g.3268.peg.5846 or g.3268.peg.5422

31. isoheptadecanoyl-lipoteichoic acid synthesis (n=24), linked, N-acetylglucosamine substituted
   Isoheptadecanoyllipoteichoic acid (n=24), linked, unsubstituted + 24 UDP-N-acetyl-alpha-D-glucosamine(2-) <-> 24 H+ + Isoheptadecanoyllipoteichoic acid (n=24), linked, N-acetyl-D-glucosamine + 24 UDP  (cytosol)
   Genes: g.3268.peg.5846 or g.3268.peg.5422

32. UDP-N-acetylenolpyruvoylglucosamine reductase, EC 1.3.1.98
   H+ + NADPH + UDP-N-acetyl-3-O-(1-carboxyvinyl)-D-glucosamine -> NADP+ + UDP-N-acetylmuramate  (cytosol)
   Genes: g.3268.peg.467

33. UDP-N-acetylmuramoyl-L-alanine synthetase, EC 6.3.2.8
   L-alanine + ATP + UDP-N-acetylmuramate -> ADP + H+ + phosphate + UDP-N-acetylmuramoyl-L-alanine  (cytosol)
   Genes: g.3268.peg.6704

34. UDP-N-acetylmuramoyl-L-alanyl-D-glutamate synthetase, EC 6.3.2.9
   ATP + D-Glutamate + UDP-N-acetylmuramoyl-L-alanine -> ADP + H+ + phosphate + UDP-N-acetylmuramoyl-L-alanyl-D-glutamate  (cytosol)
   Genes: g.3268.peg.6248

35. UDP-N-acetylmuramoyl-L-alanyl-D-glutamyl-meso-2,6-diaminopimelate synthetase, EC 6.3.2.13
   meso-2,6-Diaminoheptanedioate + ATP + UDP-N-acetylmuramoyl-L-alanyl-D-glutamate -> ADP + H+ + phosphate + UDP-N-acetylmuramoyl-L-alanyl-D-gamma-glutamyl-meso-2,6-diaminopimelate  (cytosol)
   Genes: g.3268.peg.6779

36. UDP-N-acetylmuramoyl-L-alanyl-D-glutamyl-meso-2,6-diaminopimeloyl-D-alanyl-D-alanine synthetase, EC 6.3.2.10
   D-Alanyl-D-alanine + ATP + UDP-N-acetylmuramoyl-L-alanyl-D-gamma-glutamyl-meso-2,6-diaminopimelate -> ADP + H+ + phosphate + UDP-N-acetylmuramoyl-L-alanyl-D-glutamyl-meso-2,6-diaminopimeloyl-D-alanyl-D-alanine  (cytosol)
   Genes: g.3268.peg.6779

37. phospho-N-acetylmuramoyl-pentapeptide-transferase (meso-2,6-diaminopimelate), EC 2.7.8.13
   Undecaprenyl phosphate + UDP-N-acetylmuramoyl-L-alanyl-D-glutamyl-meso-2,6-diaminopimeloyl-D-alanyl-D-alanine -> Undecaprenyl-diphospho-N-acetylmuramoyl-L-alanyl-D-glutamyl-meso-2,6-diaminopimeloyl-D-alanyl-D-alanine + UMP  (cytosol)
   Genes: g.3268.peg.6300

38. UDP-N-acetylglucosamine-N-acetylmuramyl-(pentapeptide)pyrophosphoryl-undecaprenol N-acetylglucosamine transferase, EC 2.4.1.227
   UDP-N-acetyl-alpha-D-glucosamine(2-) + Undecaprenyl-diphospho-N-acetylmuramoyl-L-alanyl-D-glutamyl-meso-2,6-diaminopimeloyl-D-alanyl-D-alanine -> H+ + Undecaprenyl-diphospho-N-acetylmuramoyl-(N-acetylglucosamine)-L-ala-D-glu-meso-2,6-diaminopimeloyl-D-ala-D-ala + UDP  (cytosol)
   Genes: g.3268.peg.6338

39. glutamine synthetase (uaagmda), EC 6.3.1.2
   ATP + Ammonium + Undecaprenyl-diphospho-N-acetylmuramoyl-(N-acetylglucosamine)-L-ala-D-glu-meso-2,6-diaminopimeloyl-D-ala-D-ala -> ADP + H+ + phosphate + Undecaprenyl-diphospho-N-acetylmuramoyl-(N-acetylglucosamine)-L-alanyl-D-glutaminyl-meso-2,6-diaminopimeloyl-D-alanyl-D-alanine  (cytosol)
   Genes: g.3268.peg.2480

40. Peptidoglycan subunit synthesis
   Peptidoglycan polymer (n-1 subunits) + H+ + Undecaprenyl-diphospho-N-acetylmuramoyl-(N-acetylglucosamine)-L-ala-D-glu-meso-2,6-diaminopimeloyl-D-ala-D-ala -> Peptidoglycan polymer (n subunits) + CO2 + Undecaprenyl diphosphate  (cytosol)
   Genes: g.3268.peg.5326 or g.3268.peg.1455

41. undecaprenyl-diphosphatase
   H2O + Undecaprenyl diphosphate -> H+ + phosphate + Undecaprenyl phosphate  (cytosol)
   Genes: g.3268.peg.3370

42. UDP-N-acetylglucosamine:undecaprenylphosphate N-acetylglucosamine -1-phosphate transferase
   UDP-N-acetyl-alpha-D-glucosamine(2-) + Undecaprenyl phosphate -> UMP + Undecaprenyl diphospho N-acetyl-glucosamine  (cytosol)
   Genes: g.3268.peg.5846 or g.3268.peg.5422

43. phospho-N-acetylmuramoyl-pentapeptide-transferase (gamma-glutamate), EC 2.7.8.13
   UDP-N-acetylmuramoyl-L-alanyl-gamma-D-glutamyl-L-lysyl-D-alanyl-D-alanine + Undecaprenyl phosphate -> Undecaprenyl-diphospho-N-acetylmuramoyl-L-alanyl-gamma-D-glutamyl-L-lysyl-D-alanyl-D-alanine + UMP  (cytosol)
   Genes: g.3268.peg.6300

44. UDP-N-acetylglucosamine-N-acetylmuramyl-(pentapeptide)pyrophosphoryl-undecaprenol N-acetylglucosamine transferase, EC 2.4.1.227
   Undecaprenyl-diphospho-N-acetylmuramoyl-L-alanyl-gamma-D-glutamyl-L-lysyl-D-alanyl-D-alanine + UDP-N-acetyl-alpha-D-glucosamine(2-) -> H+ + Undecaprenyl-diphospho-N-acetylmuramoyl-(N-acetylglucosamine)-L-alanyl-gamma-D-glutamyl-L-lysyl-D-alanyl-D-alanine + UDP  (cytosol)
   Genes: g.3268.peg.6338

45. glutamine synthetase (uaaGgla), EC 6.3.1.2, 6.3.5.-
   ATP + Ammonium + Undecaprenyl-diphospho-N-acetylmuramoyl-(N-acetylglucosamine)-L-alanyl-gamma-D-glutamyl-L-lysyl-D-alanyl-D-alanine -> ADP + H+ + phosphate + Undecaprenyl-diphospho-N-acetylmuramoyl-(N-acetylglucosamine)-L-alanyl-D-isoglutaminyl-L-lysyl-D-alanyl-D-alanine  (cytosol)
   Genes: g.3268.peg.2480

46. Undecaprenyl diphosphate synthase, EC 2.5.1, 2.5.1.31, 2.5.1.
   Farnesyl diphosphate + 8 Isopentenyl diphosphate -> 8 Diphosphate + Undecaprenyl diphosphate  (cytosol)
   Genes: g.3268.peg.2566

47. URFGTT, EC 2.1.1.163, 2.1.1.201
   2-Octaprenyl-6-methoxy-1,4-benzoquinone + S-Adenosyl-L-methionine -> 2-Octaprenyl-3-methyl-6-methoxy-1,4-benzoquinone + S-Adenosyl-L-homocysteine + H+  (cytosol)
   Genes: g.3268.peg.4583

Genes: g.3268.peg.5846, g.3268.peg.5422, g.3268.peg.5044, g.3268.peg.4353, g.3268.peg.5663, g.3268.peg.5269, g.3268.peg.6300, g.3268.peg.1302, g.3268.peg.4119, 762376.5.peg.227, g.3268.peg.2480, g.3268.peg.2244, g.3268.peg.245, g.3268.peg.5326, g.3268.peg.1455, 762376.5.peg.4489, 762376.5.peg.4980, 762376.5.peg.5614, g.3268.peg.550, g.3268.peg.13, g.3268.peg.5593, g.3268.peg.6779, g.3268.peg.6338, g.3268.peg.6248, g.3268.peg.6704, g.3268.peg.467, g.3268.peg.3370, g.3268.peg.2566, g.3268.peg.4583

Subsystem: Cell wall biosynthesis